Sphingolipid metabolism in Faecalibacterium prausnitzii 4 (metagenomic species pangenome msp_0389)
Subsystem of Gut microbiome atlas model msp_0389, a genome-scale metabolic model of Faecalibacterium prausnitzii 4 (metagenomic species pangenome msp_0389). It holds 3 reactions.
The model file names no subsystems; reactions are grouped by the subsystem or pathway that their identifiers have in BiGG, VMH, KEGG or MetaCyc, so a group may be only a fragment of its pathway.

1. beta-D-Galactosyl-1,4-beta-D-glucosylceramide galactohydrolase, EC 3.2.1.23
   H2O + LacCer -> beta D-Galactose + Glucocerebroside  (cytosol)

2. D-Glucosyl-N-acylsphingosine glucohydrolase, EC 3.2.1.45
   H2O + Glucocerebroside -> D-Glucose + Ceramide  (cytosol)

3. beta-D-Galactosyl-1,4-beta-D-glucosylceramide galactohydrolase, EC 3.2.1.23
   H2O + LacCer -> Galactose + Glucocerebroside  (cytosol)